Model Exported from COBRA Toolbox (sybirg/S12_gem): nitrate reduction VI (assimilatory)
Organism: an organism or community that the file does not name
4 reactions and 7 genes.

- L-glutamate + NADP+ + H2O <=> 2-oxoglutarate + ammonium + NADPH + H+ in the unknownCompartment1. glutamate dehydrogenase 1 (NADP-dependent);glutamate dehydrogenase 2 (NADP-dependent);glutamate dehydrogenase (NADP-dependent);L-glutamate:NADP+ oxidoreductase (deaminating), encoded by RPPX_RS00485 or RPPX_RS05820 or RPPX_RS11125 or RPPX_RS11130.
- ammonium + ATP + L-glutamate => ADP + L-glutamine + H+ + phosphate in the unknownCompartment1. glutamine synthetase;L-glutamine synthetase;cytosolic glutamine synthetase, encoded by RPPX_RS11290.
- nitrate + 2 H+ + 2 Reduced-ferredoxins => nitrite + 2 Oxidized-ferredoxins + H2O in the unknownCompartment1. nitrate reductase;ferredoxin--nitrate reductase, encoded by RPPX_RS15960.
- nitrite + 8 H+ + 6 Reduced-ferredoxins => ammonium + 6 Oxidized-ferredoxins + 2 H2O in the unknownCompartment1. ferredoxin--nitrite reductase, encoded by RPPX_RS12575.

Genes: RPPX_RS00485, RPPX_RS05820, RPPX_RS11125, RPPX_RS11130, RPPX_RS11290, RPPX_RS12575, RPPX_RS15960